Diaphorobacter-nitroreducens (paromita98/RECONSTRUCTION-OF-GENOME-SCALE-METABOLIC-MODEL): paraoxon degradation
Organism: Diaphorobacter nitroreducens
3 reactions.

1. rxn03721 (rxn03721_c0), EC 3.1.8.1
   H2O + DNTP <=> H+ + PNP + DETP  (cytosol)

2. rxn03837 (rxn03837_c0), EC 3.1.8.1
   H2O + Paraoxon <=> H+ + PNP + Diethylphosphoric acid  (cytosol)

3. rxn11584 (rxn11584_c0), EC 3.1.8.1
   H2O + Aryl dialkyl phosphate <=> H+ + Phenol + Dialkyl phosphate  (cytosol)